One subsystem of Model Exported from COBRA Toolbox (emilpaulitz/PCM), a genome-scale metabolic model of an organism or community that the file does not name: 7 reactions and 107 genes (part 13 of 19).

(continued) AtCg00560 and AtCg00570 and AtCg00580 and AtCg00690 and AtCg00700) or (ATTaz_0_CG10190 and ATTaz_0_CG10250 and ATTaz_0_CG10360 and ATTaz_0_CG10560 and ATTaz_0_CG10710 and ATTaz_0_1G42060 and ATTaz_0_1G59500 and ATTaz_0_1G70150 and ATTaz_0_2G13910 and ATTaz_0_2G29660 and ATTaz_0_2G29860 and ATTaz_0_3G30370 and ATTaz_0_3G46400 and ATTaz_0_4G28460 and AtCg00070 and AtCg00080 and AtCg00220 and AtCg00300 and AtCg00550 and AtCg00560 and AtCg00570 and AtCg00580 and AtCg00690 and AtCg00700) or (ATTaz_0_CG10050 and ATTaz_0_CG10250 and ATTaz_0_CG10360 and ATTaz_0_CG10700 and ATTaz_0_CG10710 and ATTaz_0_1G42060 and ATTaz_0_1G59500 and ATTaz_0_1G70150 and ATTaz_0_2G13910 and ATTaz_0_2G29660 and ATTaz_0_2G29860 and ATTaz_0_3G30370 and ATTaz_0_3G46400 and ATTaz_0_4G28460 and AtCg00070 and AtCg00080 and AtCg00220 and AtCg00300 and AtCg00550 and AtCg00560 and AtCg00570 and AtCg00580 and AtCg00690 and AtCg00700) or (ATTaz_0_CG10110 and ATTaz_0_CG10310 and ATTaz_0_CG10360 and ATTaz_0_CG10570 and ATTaz_0_CG10700 and ATTaz_0_1G42060 and ATTaz_0_1G59500 and ATTaz_0_1G70150 and ATTaz_0_2G13910 and ATTaz_0_2G29660 and ATTaz_0_2G29860 and ATTaz_0_3G30370 and ATTaz_0_3G46400 and ATTaz_0_4G28460 and AtCg00070 and AtCg00080 and AtCg00220 and AtCg00300 and AtCg00550 and AtCg00560 and AtCg00570 and AtCg00580 and AtCg00690 and AtCg00700) or (ATTaz_0_CG10110 and ATTaz_0_CG10310 and ATTaz_0_CG10360 and ATTaz_0_CG10560 and ATTaz_0_CG10710 and ATTaz_0_1G42060 and ATTaz_0_1G59500 and ATTaz_0_1G70150 and ATTaz_0_2G13910 and ATTaz_0_2G29660 and ATTaz_0_2G29860 and ATTaz_0_3G30370 and ATTaz_0_3G46400 and ATTaz_0_4G28460 and AtCg00070 and AtCg00080 and AtCg00220 and AtCg00300 and AtCg00550 and AtCg00560 and AtCg00570 and AtCg00580 and AtCg00690 and AtCg00700) or (ATTaz_0_CG10190 and ATTaz_0_CG10310 and ATTaz_0_CG10360 and ATTaz_0_CG10560 and ATTaz_0_CG10570 and ATTaz_0_1G42060 and ATTaz_0_1G59500 and ATTaz_0_1G70150 and ATTaz_0_2G13910 and ATTaz_0_2G29660 and ATTaz_0_2G29860 and ATTaz_0_3G30370 and ATTaz_0_3G46400 and ATTaz_0_4G28460 and AtCg00070 and AtCg00080 and AtCg00220 and AtCg00300 and AtCg00550 and AtCg00560 and AtCg00570 and AtCg00580 and AtCg00690 and AtCg00700) or (ATTaz_0_CG10110 and ATTaz_0_CG10250 and ATTaz_0_CG10360 and ATTaz_0_CG10570 and ATTaz_0_CG10700 and ATTaz_0_1G42060 and ATTaz_0_1G59500 and ATTaz_0_1G70150 and ATTaz_0_2G13910 and ATTaz_0_2G29660 and ATTaz_0_2G29860 and ATTaz_0_3G30370 and ATTaz_0_3G46400 and ATTaz_0_4G28460 and AtCg00070 and AtCg00080 and AtCg00220 and AtCg00300 and AtCg00550 and AtCg00560 and AtCg00570 and AtCg00580 and AtCg00690 and AtCg00700) or (ATTaz_0_CG10110 and ATTaz_0_CG10250 and ATTaz_0_CG10360 and ATTaz_0_CG10560 and ATTaz_0_CG10710 and ATTaz_0_1G42060 and ATTaz_0_1G59500 and ATTaz_0_1G70150 and ATTaz_0_2G13910 and ATTaz_0_2G29660 and ATTaz_0_2G29860 and ATTaz_0_3G30370 and ATTaz_0_3G46400 and ATTaz_0_4G28460 and AtCg00070 and AtCg00080 and AtCg00220 and AtCg00300 and AtCg00550 and AtCg00560 and AtCg00570 and AtCg00580 and AtCg00690 and AtCg00700) or (ATTaz_0_CG10050 and ATTaz_0_CG10310 and ATTaz_0_CG10360 and ATTaz_0_CG10570 and ATTaz_0_CG10700 and ATTaz_0_1G42060 and ATTaz_0_1G59500 and ATTaz_0_1G70150 and ATTaz_0_2G13910 and ATTaz_0_2G29660 and ATTaz_0_2G29860 and ATTaz_0_3G30370 and ATTaz_0_3G46400 and ATTaz_0_4G28460 and AtCg00070 and AtCg00080 and AtCg00220 and AtCg00300 and AtCg00550 and AtCg00560 and AtCg00570 and AtCg00580 and AtCg00690 and AtCg00700) or (ATTaz_0_CG10050 and ATTaz_0_CG10310 and ATTaz_0_CG10360 and ATTaz_0_CG10560 and ATTaz_0_CG10710 and ATTaz_0_1G42060 and ATTaz_0_1G59500 and ATTaz_0_1G70150 and ATTaz_0_2G13910 and ATTaz_0_2G29660 and ATTaz_0_2G29860 and ATTaz_0_3G30370 and ATTaz_0_3G46400 and ATTaz_0_4G28460 and AtCg00070 and AtCg00080 and AtCg00220 and AtCg00300 and AtCg00550 and AtCg00560 and AtCg00570 and AtCg00580 and AtCg00690 and AtCg00700) or (ATTaz_0_CG10190 and ATTaz_0_CG10250 and ATTaz_0_CG10360 and ATTaz_0_CG10560 and ATTaz_0_CG10570 and ATTaz_0_1G42060 and ATTaz_0_1G59500 and ATTaz_0_1G70150 and ATTaz_0_2G13910 and ATTaz_0_2G29660 and ATTaz_0_2G29860 and ATTaz_0_3G30370 and ATTaz_0_3G46400 and ATTaz_0_4G28460 and AtCg00070 and AtCg00080 and AtCg00220 and AtCg00300 and AtCg00550 and AtCg00560 and AtCg00570 and AtCg00580 and AtCg00690 and AtCg00700) or (ATTaz_0_CG10050 and ATTaz_0_CG10250 and ATTaz_0_CG10360 and ATTaz_0_CG10570 and ATTaz_0_CG10700 and ATTaz_0_1G42060 and ATTaz_0_1G59500 and ATTaz_0_1G70150 and ATTaz_0_2G13910 and ATTaz_0_2G29660 and ATTaz_0_2G29860 and ATTaz_0_3G30370 and ATTaz_0_3G46400 and ATTaz_0_4G28460 and AtCg00070 and AtCg00080 and AtCg00220 and AtCg00300 and AtCg00550 and AtCg00560 and AtCg00570 and AtCg00580 and AtCg00690 and AtCg00700) or (ATTaz_0_CG10050 and ATTaz_0_CG10250 and ATTaz_0_CG10360 and ATTaz_0_CG10560 and ATTaz_0_CG10710 and ATTaz_0_1G42060 and ATTaz_0_1G59500 and ATTaz_0_1G70150 and ATTaz_0_2G13910 and ATTaz_0_2G29660 and ATTaz_0_2G29860 and ATTaz_0_3G30370 and ATTaz_0_3G46400 and ATTaz_0_4G28460 and AtCg00070 and AtCg00080 and AtCg00220 and AtCg00300 and AtCg00550 and AtCg00560 and AtCg00570 and AtCg00580 and AtCg00690 and AtCg00700) or (ATTaz_0_CG10110 and ATTaz_0_CG10310 and ATTaz_0_CG10360 and ATTaz_0_CG10560 and ATTaz_0_CG10570 and ATTaz_0_1G42060 and ATTaz_0_1G59500 and ATTaz_0_1G70150 and ATTaz_0_2G13910 and ATTaz_0_2G29660 and ATTaz_0_2G29860 and ATTaz_0_3G30370 and ATTaz_0_3G46400 and ATTaz_0_4G28460 and AtCg00070 and AtCg00080 and AtCg00220 and AtCg00300 and AtCg00550 and AtCg00560 and AtCg00570 and AtCg00580 and AtCg00690 and AtCg00700) or (ATTaz_0_CG10110 and ATTaz_0_CG10250 and ATTaz_0_CG10360 and ATTaz_0_CG10560 and ATTaz_0_CG10570 and ATTaz_0_1G42060 and ATTaz_0_1G59500 and ATTaz_0_1G70150 and ATTaz_0_2G13910 and ATTaz_0_2G29660 and ATTaz_0_2G29860 and ATTaz_0_3G30370 and ATTaz_0_3G46400 and ATTaz_0_4G28460 and AtCg00070 and AtCg00080 and AtCg00220 and AtCg00300 and AtCg00550 and AtCg00560 and AtCg00570 and AtCg00580 and AtCg00690 and AtCg00700) or (ATTaz_0_CG10050 and ATTaz_0_CG10310 and ATTaz_0_CG10360 and ATTaz_0_CG10560 and ATTaz_0_CG10570 and ATTaz_0_1G42060 and ATTaz_0_1G59500 and ATTaz_0_1G70150 and ATTaz_0_2G13910 and ATTaz_0_2G29660 and ATTaz_0_2G29860 and ATTaz_0_3G30370 and ATTaz_0_3G46400 and ATTaz_0_4G28460 and AtCg00070 and AtCg00080 and AtCg00220 and AtCg00300 and AtCg00550 and AtCg00560 and AtCg00570 and AtCg00580 and AtCg00690 and AtCg00700) or (ATTaz_0_CG10050 and ATTaz_0_CG10250 and ATTaz_0_CG10360 and ATTaz_0_CG10560 and ATTaz_0_CG10570 and ATTaz_0_1G42060 and ATTaz_0_1G59500 and ATTaz_0_1G70150 and ATTaz_0_2G13910 and ATTaz_0_2G29660 and ATTaz_0_2G29860 and ATTaz_0_3G30370 and ATTaz_0_3G46400 and ATTaz_0_4G28460 and AtCg00070 and AtCg00080 and AtCg00220 and AtCg00300 and AtCg00550 and AtCg00560 and AtCg00570 and AtCg00580 and AtCg00690 and AtCg00700) or (ATTaz_0_CG10310 and ATTaz_0_CG10360 and ATTaz_0_CG10990 and ATTaz_0_CG11080 and ATTaz_0_CG11200 and ATTaz_0_1G42060 and ATTaz_0_1G59500 and ATTaz_0_1G70150 and ATTaz_0_2G13910 and ATTaz_0_2G29660 and ATTaz_0_2G29860 and ATTaz_0_3G30370 and ATTaz_0_3G46400 and ATTaz_0_4G14310 and AtCg00070 and AtCg00080 and AtCg00220 and AtCg00300 and AtCg00550 and AtCg00560 and AtCg00570 and AtCg00580 and AtCg00690 and AtCg00700) or (ATTaz_0_CG10250 and ATTaz_0_CG10360 and ATTaz_0_CG10990 and ATTaz_0_CG11080 and ATTaz_0_CG11200 and ATTaz_0_1G42060 and ATTaz_0_1G59500 and ATTaz_0_1G70150 and ATTaz_0_2G13910 and ATTaz_0_2G29660 and ATTaz_0_2G29860 and ATTaz_0_3G30370 and ATTaz_0_3G46400 and ATTaz_0_4G14310 and AtCg00070 and AtCg00080 and AtCg00220 and AtCg00300 and AtCg00550 and AtCg00560 and AtCg00570 and AtCg00580 and AtCg00690 and AtCg00700) or (ATTaz_0_CG10310 and ATTaz_0_CG10360 and ATTaz_0_CG10990 and ATTaz_0_CG11000 and ATTaz_0_CG11200 and ATTaz_0_1G42060 and ATTaz_0_1G59500 and ATTaz_0_1G70150 and ATTaz_0_2G13910 and ATTaz_0_2G29660 and ATTaz_0_2G29860 and ATTaz_0_3G30370 and ATTaz_0_3G46400 and ATTaz_0_4G14310 and AtCg00070 and AtCg00080 and AtCg00220 and AtCg00300 and AtCg00550 and AtCg00560 and AtCg00570 and AtCg00580 and AtCg00690 and AtCg00700) or (ATTaz_0_CG10310 and ATTaz_0_CG10360 and ATTaz_0_CG10850 and ATTaz_0_CG11080 and ATTaz_0_CG11200 and ATTaz_0_1G42060 and ATTaz_0_1G59500 and ATTaz_0_1G70150 and ATTaz_0_2G13910 and ATTaz_0_2G29660 and ATTaz_0_2G29860 and ATTaz_0_3G30370 and ATTaz_0_3G46400 and ATTaz_0_4G14310 and AtCg00070 and AtCg00080 and AtCg00220 and AtCg00300 and AtCg00550 and AtCg00560 and AtCg00570 and AtCg00580 and AtCg00690 and AtCg00700) or (ATTaz_0_CG10250 and ATTaz_0_CG10360 and ATTaz_0_CG10990 and ATTaz_0_CG11000 and ATTaz_0_CG11200 and ATTaz_0_1G42060 and ATTaz_0_1G59500 and ATTaz_0_1G70150 and ATTaz_0_2G13910 and ATTaz_0_2G29660 and ATTaz_0_2G29860 and ATTaz_0_3G30370 and ATTaz_0_3G46400 and ATTaz_0_4G14310 and AtCg00070 and AtCg00080 and AtCg00220 and AtCg00300 and AtCg00550 and AtCg00560 and AtCg00570 and AtCg00580 and AtCg00690 and AtCg00700) or (ATTaz_0_CG10250 and ATTaz_0_CG10360 and ATTaz_0_CG10850 and ATTaz_0_CG11080 and ATTaz_0_CG11200 and ATTaz_0_1G42060 and ATTaz_0_1G59500 and ATTaz_0_1G70150 and ATTaz_0_2G13910 and ATTaz_0_2G29660 and ATTaz_0_2G29860 and ATTaz_0_3G30370 and ATTaz_0_3G46400 and ATTaz_0_4G14310 and AtCg00070 and AtCg00080 and AtCg00220 and AtCg00300 and AtCg00550 and AtCg00560 and AtCg00570 and AtCg00580 and AtCg00690 and AtCg00700) or (ATTaz_0_CG10310 and ATTaz_0_CG10360 and ATTaz_0_CG10860 and ATTaz_0_CG10990 and ATTaz_0_CG11200 and ATTaz_0_1G42060 and ATTaz_0_1G59500 and ATTaz_0_1G70150 and ATTaz_0_2G13910 and ATTaz_0_2G29660 and ATTaz_0_2G29860 and ATTaz_0_3G30370 and ATTaz_0_3G46400 and ATTaz_0_4G14310 and AtCg00070 and AtCg00080 and AtCg00220 and AtCg00300 and AtCg00550 and AtCg00560 and AtCg00570 and AtCg00580 and AtCg00690 and AtCg00700) or (ATTaz_0_CG10310 and ATTaz_0_CG10360 and ATTaz_0_CG10850 and ATTaz_0_CG11000 and ATTaz_0_CG11200 and ATTaz_0_1G42060 and ATTaz_0_1G59500 and ATTaz_0_1G70150 and ATTaz_0_2G13910 and ATTaz_0_2G29660 and ATTaz_0_2G29860 and ATTaz_0_3G30370 and ATTaz_0_3G46400 and ATTaz_0_4G14310 and AtCg00070 and AtCg00080 and AtCg00220 and AtCg00300 and AtCg00550 and AtCg00560 and AtCg00570 and AtCg00580 and AtCg00690 and AtCg00700) or (ATTaz_0_CG10250 and ATTaz_0_CG10360 and ATTaz_0_CG10860 and ATTaz_0_CG10990 and ATTaz_0_CG11200 and ATTaz_0_1G42060 and ATTaz_0_1G59500 and ATTaz_0_1G70150 and ATTaz_0_2G13910 and ATTaz_0_2G29660 and ATTaz_0_2G29860 and ATTaz_0_3G30370 and ATTaz_0_3G46400 and ATTaz_0_4G14310 and AtCg00070 and AtCg00080 and AtCg00220 and AtCg00300 and AtCg00550 and AtCg00560 and AtCg00570 and AtCg00580 and AtCg00690 and AtCg00700) or (ATTaz_0_CG10250 and ATTaz_0_CG10360 and ATTaz_0_CG10850 and ATTaz_0_CG11000 and ATTaz_0_CG11200 and ATTaz_0_1G42060 and ATTaz_0_1G59500 and ATTaz_0_1G70150 and ATTaz_0_2G13910 and ATTaz_0_2G29660 and ATTaz_0_2G29860 and ATTaz_0_3G30370 and ATTaz_0_3G46400 and ATTaz_0_4G14310 and AtCg00070 and AtCg00080 and AtCg00220 and AtCg00300 and AtCg00550 and AtCg00560 and AtCg00570 and AtCg00580 and AtCg00690 and AtCg00700) or (ATTaz_0_CG10310 and ATTaz_0_CG10360 and ATTaz_0_CG10700 and ATTaz_0_CG11080 and ATTaz_0_CG11200 and ATTaz_0_1G42060 and ATTaz_0_1G59500 and ATTaz_0_1G70150 and ATTaz_0_2G13910 and ATTaz_0_2G29660 and ATTaz_0_2G29860 and ATTaz_0_3G30370 and ATTaz_0_3G46400 and ATTaz_0_4G14310 and AtCg00070 and AtCg00080 and AtCg00220 and AtCg00300 and AtCg00550 and AtCg00560 and AtCg00570 and AtCg00580 and AtCg00690 and AtCg00700) or (ATTaz_0_CG10250 and ATTaz_0_CG10360 and ATTaz_0_CG10700 and ATTaz_0_CG11080 and ATTaz_0_CG11200 and ATTaz_0_1G42060 and ATTaz_0_1G59500 and ATTaz_0_1G70150 and ATTaz_0_2G13910 and ATTaz_0_2G29660 and ATTaz_0_2G29860 and ATTaz_0_3G30370 and ATTaz_0_3G46400 and ATTaz_0_4G14310 and AtCg00070 and AtCg00080 and AtCg00220 and AtCg00300 and AtCg00550 and AtCg00560 and AtCg00570 and AtCg00580 and AtCg00690 and AtCg00700) or (ATTaz_0_CG10310 and ATTaz_0_CG10360 and ATTaz_0_CG10850 and ATTaz_0_CG10860 and ATTaz_0_CG11200 and ATTaz_0_1G42060 and ATTaz_0_1G59500 and ATTaz_0_1G70150 and ATTaz_0_2G13910 and ATTaz_0_2G29660 and ATTaz_0_2G29860 and ATTaz_0_3G30370 and ATTaz_0_3G46400 and ATTaz_0_4G14310 and AtCg00070 and AtCg00080 and AtCg00220 and AtCg00300 and AtCg00550 and AtCg00560 and AtCg00570 and AtCg00580 and AtCg00690 and AtCg00700) or (ATTaz_0_CG10310 and ATTaz_0_CG10360 and ATTaz_0_CG10710 and ATTaz_0_CG10990 and ATTaz_0_CG11200 and ATTaz_0_1G42060 and ATTaz_0_1G59500 and ATTaz_0_1G70150 and ATTaz_0_2G13910 and ATTaz_0_2G29660 and ATTaz_0_2G29860 and ATTaz_0_3G30370 and ATTaz_0_3G46400 and ATTaz_0_4G14310 and AtCg00070 and AtCg00080 and AtCg00220 and AtCg00300 and AtCg00550 and AtCg00560 and AtCg00570 and AtCg00580 and AtCg00690 and AtCg00700) or (ATTaz_0_CG10310 and ATTaz_0_CG10360 and ATTaz_0_CG10700 and ATTaz_0_CG11000 and ATTaz_0_CG11200 and ATTaz_0_1G42060 and ATTaz_0_1G59500 and ATTaz_0_1G70150 and ATTaz_0_2G13910 and ATTaz_0_2G29660 and ATTaz_0_2G29860 and ATTaz_0_3G30370 and ATTaz_0_3G46400 and ATTaz_0_4G14310 and AtCg00070 and AtCg00080 and AtCg00220 and AtCg00300 and AtCg00550 and AtCg00560 and AtCg00570 and AtCg00580 and AtCg00690 and AtCg00700) or (ATTaz_0_CG10250 and ATTaz_0_CG10360 and ATTaz_0_CG10850 and ATTaz_0_CG10860 and ATTaz_0_CG11200 and ATTaz_0_1G42060 and ATTaz_0_1G59500 and ATTaz_0_1G70150 and ATTaz_0_2G13910 and ATTaz_0_2G29660 and ATTaz_0_2G29860 and ATTaz_0_3G30370 and ATTaz_0_3G46400 and ATTaz_0_4G14310 and AtCg00070 and AtCg00080 and AtCg00220 and AtCg00300 and AtCg00550 and AtCg00560 and AtCg00570 and AtCg00580 and AtCg00690 and AtCg00700) or (ATTaz_0_CG10310 and ATTaz_0_CG10360 and ATTaz_0_CG10560 and ATTaz_0_CG11080 and ATTaz_0_CG11200 and ATTaz_0_1G42060 and ATTaz_0_1G59500 and ATTaz_0_1G70150 and ATTaz_0_2G13910 and ATTaz_0_2G29660 and ATTaz_0_2G29860 and ATTaz_0_3G30370 and ATTaz_0_3G46400 and ATTaz_0_4G14310 and AtCg00070 and AtCg00080 and AtCg00220 and AtCg00300 and AtCg00550 and AtCg00560 and AtCg00570 and AtCg00580 and AtCg00690 and AtCg00700) or (ATTaz_0_CG10250 and ATTaz_0_CG10360 and ATTaz_0_CG10710 and ATTaz_0_CG10990 and ATTaz_0_CG11200 and ATTaz_0_1G42060 and ATTaz_0_1G59500 and ATTaz_0_1G70150 and ATTaz_0_2G13910 and ATTaz_0_2G29660 and ATTaz_0_2G29860 and ATTaz_0_3G30370 and ATTaz_0_3G46400 and ATTaz_0_4G14310 and AtCg00070 and AtCg00080 and AtCg00220 and AtCg00300 and AtCg00550 and AtCg00560 and AtCg00570 and AtCg00580 and AtCg00690 and AtCg00700) or (ATTaz_0_CG10250 and ATTaz_0_CG10360 and ATTaz_0_CG10700 and ATTaz_0_CG11000 and ATTaz_0_CG11200 and ATTaz_0_1G42060 and ATTaz_0_1G59500 and ATTaz_0_1G70150 and ATTaz_0_2G13910 and ATTaz_0_2G29660 and ATTaz_0_2G29860 and ATTaz_0_3G30370 and ATTaz_0_3G46400 and ATTaz_0_4G14310 and AtCg00070 and AtCg00080 and AtCg00220 and AtCg00300 and AtCg00550 and AtCg00560 and AtCg00570 and AtCg00580 and AtCg00690 and AtCg00700) or (ATTaz_0_CG10250 and ATTaz_0_CG10360 and ATTaz_0_CG10560 and ATTaz_0_CG11080 and ATTaz_0_CG11200 and ATTaz_0_1G42060 and ATTaz_0_1G59500 and ATTaz_0_1G70150 and ATTaz_0_2G13910 and ATTaz_0_2G29660 and ATTaz_0_2G29860 and ATTaz_0_3G30370 and ATTaz_0_3G46400 and ATTaz_0_4G14310 and AtCg00070 and AtCg00080 and AtCg00220 and AtCg00300 and AtCg00550 and AtCg00560 and AtCg00570 and AtCg00580 and AtCg00690 and AtCg00700) or (ATTaz_0_CG10310 and ATTaz_0_CG10360 and ATTaz_0_CG10710 and ATTaz_0_CG10850 and ATTaz_0_CG11200 and ATTaz_0_1G42060 and ATTaz_0_1G59500 and ATTaz_0_1G70150 and ATTaz_0_2G13910 and ATTaz_0_2G29660 and ATTaz_0_2G29860 and ATTaz_0_3G30370 and ATTaz_0_3G46400 and ATTaz_0_4G14310 and AtCg00070 and AtCg00080 and AtCg00220 and AtCg00300 and AtCg00550 and AtCg00560 and AtCg00570 and AtCg00580 and AtCg00690 and AtCg00700) or (ATTaz_0_CG10310 and ATTaz_0_CG10360 and ATTaz_0_CG10700 and ATTaz_0_CG10860 and ATTaz_0_CG11200 and ATTaz_0_1G42060 and ATTaz_0_1G59500 and ATTaz_0_1G70150 and ATTaz_0_2G13910 and ATTaz_0_2G29660 and ATTaz_0_2G29860 and ATTaz_0_3G30370 and ATTaz_0_3G46400 and ATTaz_0_4G14310 and AtCg00070 and AtCg00080 and AtCg00220 and AtCg00300 and AtCg00550 and AtCg00560 and AtCg00570 and AtCg00580 and AtCg00690 and AtCg00700) or (ATTaz_0_CG10310 and ATTaz_0_CG10360 and ATTaz_0_CG10570 and ATTaz_0_CG10990 and ATTaz_0_CG11200 and ATTaz_0_1G42060 and ATTaz_0_1G59500 and ATTaz_0_1G70150 and ATTaz_0_2G13910 and ATTaz_0_2G29660 and ATTaz_0_2G29860 and ATTaz_0_3G30370 and ATTaz_0_3G46400 and ATTaz_0_4G14310 and AtCg00070 and AtCg00080 and AtCg00220 and AtCg00300 and AtCg00550 and AtCg00560 and AtCg00570 and AtCg00580 and AtCg00690 and AtCg00700) or (ATTaz_0_CG10310 and ATTaz_0_CG10360 and ATTaz_0_CG10560 and ATTaz_0_CG11000 and ATTaz_0_CG11200 and ATTaz_0_1G42060 and ATTaz_0_1G59500 and ATTaz_0_1G70150 and ATTaz_0_2G13910 and ATTaz_0_2G29660 and ATTaz_0_2G29860 and ATTaz_0_3G30370 and ATTaz_0_3G46400 and ATTaz_0_4G14310 and AtCg00070 and AtCg00080 and AtCg00220 and AtCg00300 and AtCg00550 and AtCg00560 and AtCg00570 and AtCg00580 and AtCg00690 and AtCg00700) or (ATTaz_0_CG10250 and ATTaz_0_CG10360 and ATTaz_0_CG10710 and ATTaz_0_CG10850 and ATTaz_0_CG11200 and ATTaz_0_1G42060 and ATTaz_0_1G59500 and ATTaz_0_1G70150 and ATTaz_0_2G13910 and ATTaz_0_2G29660 and ATTaz_0_2G29860 and ATTaz_0_3G30370 and ATTaz_0_3G46400 and ATTaz_0_4G14310 and AtCg00070 and AtCg00080 and AtCg00220 and AtCg00300 and AtCg00550 and AtCg00560 and AtCg00570 and AtCg00580 and AtCg00690 and AtCg00700) or (ATTaz_0_CG10250 and ATTaz_0_CG10360 and ATTaz_0_CG10700 and ATTaz_0_CG10860 and ATTaz_0_CG11200 and ATTaz_0_1G42060 and ATTaz_0_1G59500 and ATTaz_0_1G70150 and ATTaz_0_2G13910 and ATTaz_0_2G29660 and ATTaz_0_2G29860 and ATTaz_0_3G30370 and ATTaz_0_3G46400 and ATTaz_0_4G14310 and AtCg00070 and AtCg00080 and AtCg00220 and AtCg00300 and AtCg00550 and AtCg00560 and AtCg00570 and AtCg00580 and AtCg00690 and AtCg00700) or (ATTaz_0_CG10250 and ATTaz_0_CG10360 and ATTaz_0_CG10570 and ATTaz_0_CG10990 and ATTaz_0_CG11200 and ATTaz_0_1G42060 and ATTaz_0_1G59500 and ATTaz_0_1G70150 and ATTaz_0_2G13910 and ATTaz_0_2G29660 and ATTaz_0_2G29860 and ATTaz_0_3G30370 and ATTaz_0_3G46400 and ATTaz_0_4G14310 and AtCg00070 and AtCg00080 and AtCg00220 and AtCg00300 and AtCg00550 and AtCg00560 and AtCg00570 and AtCg00580 and AtCg00690 and AtCg00700) or (ATTaz_0_CG10250 and ATTaz_0_CG10360 and ATTaz_0_CG10560 and ATTaz_0_CG11000 and ATTaz_0_CG11200 and ATTaz_0_1G42060 and ATTaz_0_1G59500 and ATTaz_0_1G70150 and ATTaz_0_2G13910 and ATTaz_0_2G29660 and ATTaz_0_2G29860 and ATTaz_0_3G30370 and ATTaz_0_3G46400 and ATTaz_0_4G14310 and AtCg00070 and AtCg00080 and AtCg00220 and AtCg00300 and AtCg00550 and AtCg00560 and AtCg00570 and AtCg00580 and AtCg00690 and AtCg00700) or (ATTaz_0_CG10310 and ATTaz_0_CG10360 and ATTaz_0_CG10570 and ATTaz_0_CG10850 and ATTaz_0_CG11200 and ATTaz_0_1G42060 and ATTaz_0_1G59500 and ATTaz_0_1G70150 and ATTaz_0_2G13910 and ATTaz_0_2G29660 and ATTaz_0_2G29860 and ATTaz_0_3G30370 and ATTaz_0_3G46400 and ATTaz_0_4G14310 and AtCg00070 and AtCg00080 and AtCg00220 and AtCg00300 and AtCg00550 and AtCg00560 and AtCg00570 and AtCg00580 and AtCg00690 and AtCg00700) or (ATTaz_0_CG10310 and ATTaz_0_CG10360 and ATTaz_0_CG10560 and ATTaz_0_CG10860 and ATTaz_0_CG11200 and ATTaz_0_1G42060 and ATTaz_0_1G59500 and ATTaz_0_1G70150 and ATTaz_0_2G13910 and ATTaz_0_2G29660 and ATTaz_0_2G29860 and ATTaz_0_3G30370 and ATTaz_0_3G46400 and ATTaz_0_4G14310 and AtCg00070 and AtCg00080 and AtCg00220 and AtCg00300 and AtCg00550 and AtCg00560 and AtCg00570 and AtCg00580 and AtCg00690 and AtCg00700) or (ATTaz_0_CG10310 and ATTaz_0_CG10360 and ATTaz_0_CG10700 and ATTaz_0_CG10710 and ATTaz_0_CG11200 and ATTaz_0_1G42060 and ATTaz_0_1G59500 and ATTaz_0_1G70150 and ATTaz_0_2G13910 and ATTaz_0_2G29660 and ATTaz_0_2G29860 and ATTaz_0_3G30370 and ATTaz_0_3G46400 and ATTaz_0_4G14310 and AtCg00070 and AtCg00080 and AtCg00220 and AtCg00300 and AtCg00550 and AtCg00560 and AtCg00570 and AtCg00580 and AtCg00690 and AtCg00700) or (ATTaz_0_CG10250 and ATTaz_0_CG10360 and ATTaz_0_CG10570 and ATTaz_0_CG10850 and ATTaz_0_CG11200 and ATTaz_0_1G42060 and ATTaz_0_1G59500 and ATTaz_0_1G70150 and ATTaz_0_2G13910 and ATTaz_0_2G29660 and ATTaz_0_2G29860 and ATTaz_0_3G30370 and ATTaz_0_3G46400 and ATTaz_0_4G14310 and AtCg00070 and AtCg00080 and AtCg00220 and AtCg00300 and AtCg00550 and AtCg00560 and AtCg00570 and AtCg00580 and AtCg00690 and AtCg00700) or (ATTaz_0_CG10250 and ATTaz_0_CG10360 and ATTaz_0_CG10560 and ATTaz_0_CG10860 and ATTaz_0_CG11200 and ATTaz_0_1G42060 and ATTaz_0_1G59500 and ATTaz_0_1G70150 and ATTaz_0_2G13910 and ATTaz_0_2G29660 and ATTaz_0_2G29860 and ATTaz_0_3G30370 and ATTaz_0_3G46400 and ATTaz_0_4G14310 and AtCg00070 and AtCg00080 and AtCg00220 and AtCg00300 and AtCg00550 and AtCg00560 and AtCg00570 and AtCg00580 and AtCg00690 and AtCg00700) or (ATTaz_0_CG10250 and ATTaz_0_CG10360 and ATTaz_0_CG10700 and ATTaz_0_CG10710 and ATTaz_0_CG11200 and ATTaz_0_1G42060 and ATTaz_0_1G59500 and ATTaz_0_1G70150 and ATTaz_0_2G13910 and ATTaz_0_2G29660 and ATTaz_0_2G29860 and ATTaz_0_3G30370 and ATTaz_0_3G46400 and ATTaz_0_4G14310 and AtCg00070 and AtCg00080 and AtCg00220 and AtCg00300 and AtCg00550 and AtCg00560 and AtCg00570 and AtCg00580 and AtCg00690 and AtCg00700) or (ATTaz_0_CG10310 and ATTaz_0_CG10360 and ATTaz_0_CG10570 and ATTaz_0_CG10700 and ATTaz_0_CG11200 and ATTaz_0_1G42060 and ATTaz_0_1G59500 and ATTaz_0_1G70150 and ATTaz_0_2G13910 and ATTaz_0_2G29660 and ATTaz_0_2G29860 and ATTaz_0_3G30370 and ATTaz_0_3G46400 and ATTaz_0_4G14310 and AtCg00070 and AtCg00080 and AtCg00220 and AtCg00300 and AtCg00550 and AtCg00560 and AtCg00570 and AtCg00580 and AtCg00690 and AtCg00700) or (ATTaz_0_CG10310 and ATTaz_0_CG10360 and ATTaz_0_CG10560 and ATTaz_0_CG10710 and ATTaz_0_CG11200 and ATTaz_0_1G42060 and ATTaz_0_1G59500 and ATTaz_0_1G70150 and ATTaz_0_2G13910 and ATTaz_0_2G29660 and ATTaz_0_2G29860 and ATTaz_0_3G30370 and ATTaz_0_3G46400 and ATTaz_0_4G14310 and AtCg00070 and AtCg00080 and AtCg00220 and AtCg00300 and AtCg00550 and AtCg00560 and AtCg00570 and AtCg00580 and AtCg00690 and AtCg00700) or (ATTaz_0_CG10250 and ATTaz_0_CG10360 and ATTaz_0_CG10570 and ATTaz_0_CG10700 and ATTaz_0_CG11200 and ATTaz_0_1G42060 and ATTaz_0_1G59500 and ATTaz_0_1G70150 and ATTaz_0_2G13910 and ATTaz_0_2G29660 and ATTaz_0_2G29860 and ATTaz_0_3G30370 and ATTaz_0_3G46400 and ATTaz_0_4G14310 and AtCg00070 and AtCg00080 and AtCg00220 and AtCg00300 and AtCg00550 and AtCg00560 and AtCg00570 and AtCg00580 and AtCg00690 and AtCg00700) or (ATTaz_0_CG10250 and ATTaz_0_CG10360 and ATTaz_0_CG10560 and ATTaz_0_CG10710 and ATTaz_0_CG11200 and ATTaz_0_1G42060 and ATTaz_0_1G59500 and ATTaz_0_1G70150 and ATTaz_0_2G13910 and ATTaz_0_2G29660 and ATTaz_0_2G29860 and ATTaz_0_3G30370 and ATTaz_0_3G46400 and ATTaz_0_4G14310 and AtCg00070 and AtCg00080 and AtCg00220 and AtCg00300 and AtCg00550 and AtCg00560 and AtCg00570 and AtCg00580 and AtCg00690 and AtCg00700) or (ATTaz_0_CG10310 and ATTaz_0_CG10360 and ATTaz_0_CG10560 and ATTaz_0_CG10570 and ATTaz_0_CG11200 and ATTaz_0_1G42060 and ATTaz_0_1G59500 and ATTaz_0_1G70150 and ATTaz_0_2G13910 and ATTaz_0_2G29660 and ATTaz_0_2G29860 and ATTaz_0_3G30370 and ATTaz_0_3G46400 and ATTaz_0_4G14310 and AtCg00070 and AtCg00080 and AtCg00220 and AtCg00300 and AtCg00550 and AtCg00560 and AtCg00570 and AtCg00580 and AtCg00690 and AtCg00700) or (ATTaz_0_CG10250 and ATTaz_0_CG10360 and ATTaz_0_CG10560 and ATTaz_0_CG10570 and ATTaz_0_CG11200 and ATTaz_0_1G42060 and ATTaz_0_1G59500 and ATTaz_0_1G70150 and ATTaz_0_2G13910 and ATTaz_0_2G29660 and ATTaz_0_2G29860 and ATTaz_0_3G30370 and ATTaz_0_3G46400 and ATTaz_0_4G14310 and AtCg00070 and AtCg00080 and AtCg00220 and AtCg00300 and AtCg00550 and AtCg00560 and AtCg00570 and AtCg00580 and AtCg00690 and AtCg00700) or (ATTaz_0_CG10190 and ATTaz_0_CG10310 and ATTaz_0_CG10360 and ATTaz_0_CG10990 and ATTaz_0_CG11080 and ATTaz_0_1G42060 and ATTaz_0_1G59500 and ATTaz_0_1G70150 and ATTaz_0_2G13910 and ATTaz_0_2G29660 and ATTaz_0_2G29860 and ATTaz_0_3G30370 and ATTaz_0_3G46400 and ATTaz_0_4G14310 and AtCg00070 and AtCg00080 and AtCg00220 and AtCg00300 and AtCg00550 and AtCg00560 and AtCg00570 and AtCg00580 and AtCg00690 and AtCg00700) or (ATTaz_0_CG10190 and ATTaz_0_CG10250 and ATTaz_0_CG10360 and ATTaz_0_CG10990 and ATTaz_0_CG11080 and ATTaz_0_1G42060 and ATTaz_0_1G59500 and ATTaz_0_1G70150 and ATTaz_0_2G13910 and ATTaz_0_2G29660 and ATTaz_0_2G29860 and ATTaz_0_3G30370 and ATTaz_0_3G46400 and ATTaz_0_4G14310 and AtCg00070 and AtCg00080 and AtCg00220 and AtCg00300 and AtCg00550 and AtCg00560 and AtCg00570 and AtCg00580 and AtCg00690 and AtCg00700) or (ATTaz_0_CG10190 and ATTaz_0_CG10310 and ATTaz_0_CG10360 and ATTaz_0_CG10990 and ATTaz_0_CG11000 and ATTaz_0_1G42060 and ATTaz_0_1G59500 and ATTaz_0_1G70150 and ATTaz_0_2G13910 and ATTaz_0_2G29660 and ATTaz_0_2G29860 and ATTaz_0_3G30370 and ATTaz_0_3G46400 and ATTaz_0_4G14310 and AtCg00070 and AtCg00080 and AtCg00220 and AtCg00300 and AtCg00550 and AtCg00560 and AtCg00570 and AtCg00580 and AtCg00690 and AtCg00700) or (ATTaz_0_CG10110 and ATTaz_0_CG10310 and ATTaz_0_CG10360 and ATTaz_0_CG10990 and ATTaz_0_CG11080 and ATTaz_0_1G42060 and ATTaz_0_1G59500 and ATTaz_0_1G70150 and ATTaz_0_2G13910 and ATTaz_0_2G29660 and ATTaz_0_2G29860 and ATTaz_0_3G30370 and ATTaz_0_3G46400 and ATTaz_0_4G14310 and AtCg00070 and AtCg00080 and AtCg00220 and AtCg00300 and AtCg00550 and AtCg00560 and AtCg00570 and AtCg00580 and AtCg00690 and AtCg00700) or (ATTaz_0_CG10190 and ATTaz_0_CG10310 and ATTaz_0_CG10360 and ATTaz_0_CG10850 and ATTaz_0_CG11080 and ATTaz_0_1G42060 and ATTaz_0_1G59500 and ATTaz_0_1G70150 and ATTaz_0_2G13910 and ATTaz_0_2G29660 and ATTaz_0_2G29860 and ATTaz_0_3G30370 and ATTaz_0_3G46400 and ATTaz_0_4G14310 and AtCg00070 and AtCg00080 and AtCg00220 and AtCg00300 and AtCg00550 and AtCg00560 and AtCg00570 and AtCg00580 and AtCg00690 and AtCg00700) or (ATTaz_0_CG10190 and ATTaz_0_CG10250 and ATTaz_0_CG10360 and ATTaz_0_CG10990 and ATTaz_0_CG11000 and ATTaz_0_1G42060 and ATTaz_0_1G59500 and ATTaz_0_1G70150 and ATTaz_0_2G13910 and ATTaz_0_2G29660 and ATTaz_0_2G29860 and ATTaz_0_3G30370 and ATTaz_0_3G46400 and ATTaz_0_4G14310 and AtCg00070 and AtCg00080 and AtCg00220 and AtCg00300 and AtCg00550 and AtCg00560 and AtCg00570 and AtCg00580 and AtCg00690 and AtCg00700) or (ATTaz_0_CG10110 and ATTaz_0_CG10250 and ATTaz_0_CG10360 and ATTaz_0_CG10990 and ATTaz_0_CG11080 and ATTaz_0_1G42060 and ATTaz_0_1G59500 and ATTaz_0_1G70150 and ATTaz_0_2G13910 and ATTaz_0_2G29660 and ATTaz_0_2G29860 and ATTaz_0_3G30370 and ATTaz_0_3G46400 and ATTaz_0_4G14310 and AtCg00070 and AtCg00080 and AtCg00220 and AtCg00300 and AtCg00550 and AtCg00560 and AtCg00570 and AtCg00580 and AtCg00690 and AtCg00700) or (ATTaz_0_CG10050 and ATTaz_0_CG10310 and ATTaz_0_CG10360 and ATTaz_0_CG10990 and ATTaz_0_CG11080 and ATTaz_0_1G42060 and ATTaz_0_1G59500 and ATTaz_0_1G70150 and ATTaz_0_2G13910 and ATTaz_0_2G29660 and ATTaz_0_2G29860 and ATTaz_0_3G30370 and ATTaz_0_3G46400 and ATTaz_0_4G14310 and AtCg00070 and AtCg00080 and AtCg00220 and AtCg00300 and AtCg00550 and AtCg00560 and AtCg00570 and AtCg00580 and AtCg00690 and AtCg00700) or (ATTaz_0_CG10110 and ATTaz_0_CG10310 and ATTaz_0_CG10360 and ATTaz_0_CG10990 and ATTaz_0_CG11000 and ATTaz_0_1G42060 and ATTaz_0_1G59500 and ATTaz_0_1G70150 and ATTaz_0_2G13910 and ATTaz_0_2G29660 and ATTaz_0_2G29860 and ATTaz_0_3G30370 and ATTaz_0_3G46400 and ATTaz_0_4G14310 and AtCg00070 and AtCg00080 and AtCg00220 and AtCg00300 and AtCg00550 and AtCg00560 and AtCg00570 and AtCg00580 and AtCg00690 and AtCg00700) or (ATTaz_0_CG10190 and ATTaz_0_CG10250 and ATTaz_0_CG10360 and ATTaz_0_CG10850 and ATTaz_0_CG11080 and ATTaz_0_1G42060 and ATTaz_0_1G59500 and ATTaz_0_1G70150 and ATTaz_0_2G13910 and ATTaz_0_2G29660 and ATTaz_0_2G29860 and ATTaz_0_3G30370 and ATTaz_0_3G46400 and ATTaz_0_4G14310 and AtCg00070 and AtCg00080 and AtCg00220 and AtCg00300 and AtCg00550 and AtCg00560 and AtCg00570 and AtCg00580 and AtCg00690 and AtCg00700) or (ATTaz_0_CG10050 and ATTaz_0_CG10250 and ATTaz_0_CG10360 and ATTaz_0_CG10990 and ATTaz_0_CG11080 and ATTaz_0_1G42060 and ATTaz_0_1G59500 and ATTaz_0_1G70150 and ATTaz_0_2G13910 and ATTaz_0_2G29660 and ATTaz_0_2G29860 and ATTaz_0_3G30370 and ATTaz_0_3G46400 and ATTaz_0_4G14310 and AtCg00070 and AtCg00080 and AtCg00220 and AtCg00300 and AtCg00550 and AtCg00560 and AtCg00570 and AtCg00580 and AtCg00690 and AtCg00700) or (ATTaz_0_CG10190 and ATTaz_0_CG10310 and ATTaz_0_CG10360 and ATTaz_0_CG10860 and ATTaz_0_CG10990 and ATTaz_0_1G42060 and ATTaz_0_1G59500 and ATTaz_0_1G70150 and ATTaz_0_2G13910 and ATTaz_0_2G29660 and ATTaz_0_2G29860 and ATTaz_0_3G30370 and ATTaz_0_3G46400 and ATTaz_0_4G14310 and AtCg00070 and AtCg00080 and AtCg00220 and AtCg00300 and AtCg00550 and AtCg00560 and AtCg00570 and AtCg00580 and AtCg00690 and AtCg00700) or (ATTaz_0_CG10190 and ATTaz_0_CG10310 and ATTaz_0_CG10360 and ATTaz_0_CG10850 and ATTaz_0_CG11000 and ATTaz_0_1G42060 and ATTaz_0_1G59500 and ATTaz_0_1G70150 and ATTaz_0_2G13910 and ATTaz_0_2G29660 and ATTaz_0_2G29860 and ATTaz_0_3G30370 and ATTaz_0_3G46400 and ATTaz_0_4G14310 and AtCg00070 and AtCg00080 and AtCg00220 and AtCg00300 and AtCg00550 and AtCg00560 and AtCg00570 and AtCg00580 and AtCg00690 and AtCg00700) or (ATTaz_0_CG10110 and ATTaz_0_CG10310 and ATTaz_0_CG10360 and ATTaz_0_CG10850 and ATTaz_0_CG11080 and ATTaz_0_1G42060 and ATTaz_0_1G59500 and ATTaz_0_1G70150 and ATTaz_0_2G13910 and ATTaz_0_2G29660 and ATTaz_0_2G29860 and ATTaz_0_3G30370 and ATTaz_0_3G46400 and ATTaz_0_4G14310 and AtCg00070 and AtCg00080 and AtCg00220 and AtCg00300 and AtCg00550 and AtCg00560 and AtCg00570 and AtCg00580 and AtCg00690 and AtCg00700) or (ATTaz_0_CG10110 and ATTaz_0_CG10250 and ATTaz_0_CG10360 and ATTaz_0_CG10990 and ATTaz_0_CG11000 and ATTaz_0_1G42060 and ATTaz_0_1G59500 and ATTaz_0_1G70150 and ATTaz_0_2G13910 and ATTaz_0_2G29660 and ATTaz_0_2G29860 and ATTaz_0_3G30370 and ATTaz_0_3G46400 and ATTaz_0_4G14310 and AtCg00070 and AtCg00080 and AtCg00220 and AtCg00300 and AtCg00550 and AtCg00560 and AtCg00570 and AtCg00580 and AtCg00690 and AtCg00700) or (ATTaz_0_CG10050 and

Subsystem: Lightreactions